One subsystem of AGORA2 Enterococcus faecalis TX0645, a genome-scale metabolic model of Enterococcus faecalis TX0645, version 2.01: 174 reactions and 197 genes (part 1 of 2).

reaction | equation | compartment | EC | gene rule | PMID
1,5-Diaminopentane (cadaverine) export | 1,5-Diaminopentane [cytosol] -> 1,5-Diaminopentane [extracellular space] | several | - | - | -
2-Oxobutanoate transport via proton symport, reversible | 2-Oxobutanoate [extracellular space] + H+ [extracellular space] <-> 2-Oxobutanoate [cytosol] + H+ [cytosol] | several | - | - | -
4-aminobenzoic acid transport via proton symport | 4-Aminobenzoate [extracellular space] + H+ [extracellular space] -> 4-Aminobenzoate [cytosol] + H+ [cytosol] | several | - | - | -
5-Fluorouracil transport via Faciliated Diffusion | 5-Fluorouracil [extracellular space] <-> 5-Fluorouracil [cytosol] | several | - | - | -
Acetaldehyde Reversible Transport | Acetaldehyde [extracellular space] <-> Acetaldehyde [cytosol] | several | - | - | -
N-acetylglucosamine transport via proton symport irreversible | N-acetyl-D-glucosamine [extracellular space] + H+ [extracellular space] -> N-acetyl-D-glucosamine [cytosol] + H+ [cytosol] | several | - | - | -
N-Acetyl-D-glucosamine transport via PEP:Pyr PTS | N-acetyl-D-glucosamine [extracellular space] + Phosphoenolpyruvate [cytosol] -> N-acetyl-D-glucosamine 6-phosphate(2-) [cytosol] + Pyruvate [cytosol] | several | 2.7.1.69 | HMPREF9513_RS11085 and unknown gene and (HMPREF9513_RS09825 or HMPREF9513_RS18900 or HMPREF9513_RS09820) and (HMPREF9513_RS18900 or HMPREF9513_RS09820 or HMPREF9513_RS09825) | -
Transport of Pyruvate Reversible via Proton Symport | H+ [extracellular space] + Pyruvate [extracellular space] <-> H+ [cytosol] + Pyruvate [cytosol] | several | - | - | -
R acetoin diffusion | (R)-Acetoin [extracellular space] <-> (R)-Acetoin [cytosol] | several | - | - | -
acetate transporter | Acetate [extracellular space] <-> Acetate [cytosol] | several | - | - | -
adenine transport in via proton symport | Adenine [extracellular space] + H+ [extracellular space] -> Adenine [cytosol] + H+ [cytosol] | several | - | - | -
Adenosine Transport Cnt3 | Adenosine [extracellular space] + H+ [extracellular space] <-> Adenosine [cytosol] + H+ [cytosol] | several | - | - | -
Adenosylcobalamin transport via ABC system | Adenosylcobalamin [extracellular space] + ATP [cytosol] + H2O [cytosol] -> Adenosylcobalamin [cytosol] + ADP [cytosol] + H+ [cytosol] + phosphate [cytosol] | several | - | 749510.3.2810_56.peg or 749510.3.2811_54.peg | -
L-alanyl-L-aspartate transport via ABC system | L-alanyl-L-aspartate [extracellular space] + ATP [cytosol] + H2O [cytosol] -> ADP [cytosol] + L-alanyl-L-aspartate [cytosol] + H+ [cytosol] + phosphate [cytosol] | several | - | (HMPREF9513_RS15045 or HMPREF9513_RS06340) or (HMPREF9513_RS15055 or HMPREF9513_RS06350) or (HMPREF9513_RS06345 or HMPREF9513_RS15040) or (HMPREF9513_RS11540 or HMPREF9513_RS15145 or HMPREF9513_RS16495 or HMPREF9513_RS08900 or HMPREF9513_RS08610 or HMPREF9513_RS06365 or HMPREF9513_RS07470 or HMPREF9513_RS18910 or HMPREF9513_RS15060 or HMPREF9513_RS05430 or HMPREF9513_RS17405 or HMPREF9513_RS10660) | -
L-alanyl-L-glutamine transport via ABC system | L-alanyl-L-glutamine [extracellular space] + ATP [cytosol] + H2O [cytosol] -> ADP [cytosol] + L-alanyl-L-glutamine [cytosol] + H+ [cytosol] + phosphate [cytosol] | several | - | (HMPREF9513_RS15045 or HMPREF9513_RS06340) or (HMPREF9513_RS06350 or HMPREF9513_RS15055) or (HMPREF9513_RS15040 or HMPREF9513_RS06345) or (HMPREF9513_RS15145 or HMPREF9513_RS11540 or HMPREF9513_RS08610 or HMPREF9513_RS08900 or HMPREF9513_RS16495 or HMPREF9513_RS05430 or HMPREF9513_RS18910 or HMPREF9513_RS15060 or HMPREF9513_RS07470 or HMPREF9513_RS06365 or HMPREF9513_RS10660 or HMPREF9513_RS17405) | -
L-alanyl-L-glutamate transport via ABC system | L-alanyl-L-glutamate [extracellular space] + ATP [cytosol] + H2O [cytosol] -> ADP [cytosol] + L-alanyl-L-glutamate [cytosol] + H+ [cytosol] + phosphate [cytosol] | several | - | (HMPREF9513_RS06340 or HMPREF9513_RS15045) or (HMPREF9513_RS06350 or HMPREF9513_RS15055) or (HMPREF9513_RS15040 or HMPREF9513_RS06345) or (HMPREF9513_RS07470 or HMPREF9513_RS06365 or HMPREF9513_RS18910 or HMPREF9513_RS15060 or HMPREF9513_RS05430 or HMPREF9513_RS17405 or HMPREF9513_RS10660 or HMPREF9513_RS15145 or HMPREF9513_RS11540 or HMPREF9513_RS16495 or HMPREF9513_RS08900 or HMPREF9513_RS08610) | -
L-alanylglycine transport via ABC system | L-alanylglycine [extracellular space] + ATP [cytosol] + H2O [cytosol] -> ADP [cytosol] + L-alanylglycine [cytosol] + H+ [cytosol] + phosphate [cytosol] | several | - | (HMPREF9513_RS06340 or HMPREF9513_RS15045) or (HMPREF9513_RS15055 or HMPREF9513_RS06350) or (HMPREF9513_RS15040 or HMPREF9513_RS06345) or (HMPREF9513_RS10660 or HMPREF9513_RS17405 or HMPREF9513_RS05430 or HMPREF9513_RS15060 or HMPREF9513_RS18910 or HMPREF9513_RS06365 or HMPREF9513_RS07470 or HMPREF9513_RS08610 or HMPREF9513_RS08900 or HMPREF9513_RS16495 or HMPREF9513_RS11540 or HMPREF9513_RS15145) | -
L-alanyl-L-histidine transport via ABC system | L-alanyl-L-histidine [extracellular space] + ATP [cytosol] + H2O [cytosol] -> ADP [cytosol] + L-alanyl-L-histidine [cytosol] + H+ [cytosol] + phosphate [cytosol] | several | - | (HMPREF9513_RS06340 or HMPREF9513_RS15045) or (HMPREF9513_RS15055 or HMPREF9513_RS06350) or (HMPREF9513_RS06345 or HMPREF9513_RS15040) or (HMPREF9513_RS15060 or HMPREF9513_RS18910 or HMPREF9513_RS05430 or HMPREF9513_RS06365 or HMPREF9513_RS07470 or HMPREF9513_RS10660 or HMPREF9513_RS17405 or HMPREF9513_RS15145 or HMPREF9513_RS11540 or HMPREF9513_RS08900 or HMPREF9513_RS08610 or HMPREF9513_RS16495) | -
L-alanyl-L-leucine transport via ABC system | L-alanyl-L-leucine [extracellular space] + ATP [cytosol] + H2O [cytosol] -> ADP [cytosol] + L-alanyl-L-leucine [cytosol] + H+ [cytosol] + phosphate [cytosol] | several | - | (HMPREF9513_RS15045 or HMPREF9513_RS06340) or (HMPREF9513_RS15055 or HMPREF9513_RS06350) or (HMPREF9513_RS15040 or HMPREF9513_RS06345) or (HMPREF9513_RS10660 or HMPREF9513_RS17405 or HMPREF9513_RS05430 or HMPREF9513_RS15060 or HMPREF9513_RS18910 or HMPREF9513_RS06365 or HMPREF9513_RS07470 or HMPREF9513_RS08610 or HMPREF9513_RS08900 or HMPREF9513_RS16495 or HMPREF9513_RS15145 or HMPREF9513_RS11540) | -
Transport of Alanine via Pat4 | L-alanine [extracellular space] <-> L-alanine [cytosol] | several | - | 749510.3.2428.peg | -
L-alanyl-L-threonine transport via ABC system | L-alanyl-L-threonine [extracellular space] + ATP [cytosol] + H2O [cytosol] -> ADP [cytosol] + L-alanyl-L-threonine [cytosol] + H+ [cytosol] + phosphate [cytosol] | several | - | (HMPREF9513_RS06340 or HMPREF9513_RS15045) or (HMPREF9513_RS15055 or HMPREF9513_RS06350) or (HMPREF9513_RS15040 or HMPREF9513_RS06345) or (HMPREF9513_RS10660 or HMPREF9513_RS17405 or HMPREF9513_RS05430 or HMPREF9513_RS18910 or HMPREF9513_RS15060 or HMPREF9513_RS06365 or HMPREF9513_RS07470 or HMPREF9513_RS08610 or HMPREF9513_RS08900 or HMPREF9513_RS16495 or HMPREF9513_RS11540 or HMPREF9513_RS15145) | -
Allatoin transport in via proton symport | Allantoin [extracellular space] + H+ [extracellular space] <-> Allantoin [cytosol] + H+ [cytosol] | several | - | HMPREF9513_RS09700 or (WP_002380911.1 or HMPREF9513_RS08420) | -
arbutin transport via PEP:Pyr PTS | Arbutin [extracellular space] + Phosphoenolpyruvate [cytosol] -> Arbutin 6-phosphate [cytosol] + Pyruvate [cytosol] | several | - | (HMPREF9513_RS11915 or HMPREF9513_RS18440 or HMPREF9513_RS18005 or HMPREF9513_RS04410) and (HMPREF9513_RS11915 or HMPREF9513_RS18440 or HMPREF9513_RS04410 or HMPREF9513_RS18005) and HMPREF9513_RS11085 and (HMPREF9513_RS11915 or HMPREF9513_RS18005 or HMPREF9513_RS18440 or HMPREF9513_RS04410) and unknown gene | -
L-arabinose transport via ABC system | L-arabinose [extracellular space] + ATP [cytosol] + H2O [cytosol] -> ADP [cytosol] + L-arabinose [cytosol] + H+ [cytosol] + phosphate [cytosol] | several | 3.6.3.17 | (HMPREF9513_RS11680 and HMPREF9513_RS11685 and HMPREF9513_RS11675) or HMPREF9513_RS06210 | -
L-arginine transport via ABC system | L-arginine [extracellular space] + ATP [cytosol] + H2O [cytosol] -> ADP [cytosol] + L-arginine [cytosol] + H+ [cytosol] + phosphate [cytosol] | several | 3.6.3.21 | 749510.3.495_30.peg | -
Y+Lat2 Utilized Transport | L-arginine [extracellular space] + Ornithine [cytosol] <-> L-arginine [cytosol] + Ornithine [extracellular space] | several | - | 749510.3.2522.peg | -
L arginine transport in via proton symport | L-arginine [extracellular space] + H+ [extracellular space] -> L-arginine [cytosol] + H+ [cytosol] | several | - | - | -
arsenobetaine transport in via ABC system | Arsenobetaine [extracellular space] + ATP [cytosol] + H2O [cytosol] -> ADP [cytosol] + Arsenobetaine [cytosol] + H+ [cytosol] + phosphate [cytosol] | several | - | HMPREF9513_RS09855 and HMPREF9513_RS09860 and HMPREF9513_RS09860 | -
L-asparagine reversible transport via proton symport | L-asparagine [extracellular space] + H+ [extracellular space] <-> L-asparagine [cytosol] + H+ [cytosol] | several | - | - | -
L-aspartate reversible transport via proton symport | L-aspartate [extracellular space] + H+ [extracellular space] <-> L-aspartate [cytosol] + H+ [cytosol] | several | - | - | -
Calcium transport via proton antiport, irreversible | calcium(2+) [extracellular space] + H+ [cytosol] -> calcium(2+) [cytosol] + H+ [extracellular space] | several | - | - | -
Cob(1)alamin transport via ABC system | ATP [cytosol] + Cob(I)alamin [extracellular space] + H2O [cytosol] -> ADP [cytosol] + Cob(I)alamin [cytosol] + H+ [cytosol] + phosphate [cytosol] | several | 3.6.3.33 | HMPREF9513_RS18255 and unknown gene and HMPREF9513_RS18260 and HMPREF9513_RS18265 | -
Cob(II)alamin transport via ABC system | ATP [cytosol] + Cob(II)alamin [extracellular space] + H2O [cytosol] -> ADP [cytosol] + Cob(II)alamin [cytosol] + H+ [cytosol] + phosphate [cytosol] | several | - | HMPREF9513_RS18265 and HMPREF9513_RS18260 and HMPREF9513_RS18255 | -
cadmium transport out via ABC system | ATP [cytosol] + Cadmium [cytosol] + H2O [cytosol] -> ADP [cytosol] + Cadmium [extracellular space] + H+ [cytosol] + phosphate [cytosol] | several | 3.6.3.3, 3.6.3.46 | HMPREF9513_RS11310 or HMPREF9513_RS06520 or HMPREF9513_RS06925 or HMPREF9513_RS19115 | -
cellobiose transport via PEPPyr PTS | cellobiose [extracellular space] + Phosphoenolpyruvate [cytosol] -> 6-Phospho-beta-D-glucosyl-(1,4)-D-glucose [cytosol] + Pyruvate [cytosol] | several | - | (HMPREF9513_RS05795 and (HMPREF9513_RS05820 or HMPREF9513_RS06780 or HMPREF9513_RS11620 or HMPREF9513_RS05790 or HMPREF9513_RS18810 or HMPREF9513_RS17900 or HMPREF9513_RS15905)) or (HMPREF9513_RS09005 or HMPREF9513_RS05800 or HMPREF9513_RS15910 or HMPREF9513_RS05825) | -
L-cysteinylglycine transport via ABC system | ATP [cytosol] + L-cysteinylglycine [extracellular space] + H2O [cytosol] -> ADP [cytosol] + L-cysteinylglycine [cytosol] + H+ [cytosol] + phosphate [cytosol] | several | - | (HMPREF9513_RS06340 or HMPREF9513_RS15045) or (HMPREF9513_RS15055 or HMPREF9513_RS06350) or (HMPREF9513_RS06345 or HMPREF9513_RS15040) or (HMPREF9513_RS16495 or HMPREF9513_RS08610 or HMPREF9513_RS08900 or HMPREF9513_RS15145 or HMPREF9513_RS11540 or HMPREF9513_RS17405 or HMPREF9513_RS10660 or HMPREF9513_RS06365 or HMPREF9513_RS07470 or HMPREF9513_RS05430 or HMPREF9513_RS18910 or HMPREF9513_RS15060) | -
choline transport via ABC system | ATP [cytosol] + Choline [extracellular space] + H2O [cytosol] -> ADP [cytosol] + Choline [cytosol] + H+ [cytosol] + phosphate [cytosol] | several | - | HMPREF9513_RS06560 and HMPREF9513_RS06565 and HMPREF9513_RS06570 and HMPREF9513_RS06555 | -
Choline ABC transport | ATP [cytosol] + Choline sulfate [extracellular space] + H2O [cytosol] -> ADP [cytosol] + Choline sulfate [cytosol] + H+ [cytosol] + phosphate [cytosol] | several | - | HMPREF9513_RS06560 and HMPREF9513_RS06555 and HMPREF9513_RS06570 and HMPREF9513_RS06565 | -
citrate transport in via proton symport | Citrate [extracellular space] + H+ [extracellular space] -> Citrate [cytosol] + H+ [cytosol] | several | - | - | -
CO2 Transporter via Diffusion | CO2 [extracellular space] <-> CO2 [cytosol] | several | - | - | -
cobalt transport in/out via permease (no H+) | Co2+ [cytosol] <-> Co2+ [extracellular space] | several | - | HMPREF9513_RS05945 | -
L-carnitine transport via ABC system | ATP [cytosol] + L-Carnitine [extracellular space] + H2O [cytosol] -> ADP [cytosol] + L-Carnitine [cytosol] + H+ [cytosol] + phosphate [cytosol] | several | - | HMPREF9513_RS06555 and HMPREF9513_RS06570 and HMPREF9513_RS06565 and HMPREF9513_RS06560 | -
cytosine transport in via proton symport | cytosine [extracellular space] + H+ [extracellular space] -> cytosine [cytosol] + H+ [cytosol] | several | - | (WP_002413295.1 and unknown gene) or HMPREF9513_RS09700 | -
Crotono-betaine ABC transport | ATP [cytosol] + crotonobetaine [extracellular space] + H2O [cytosol] -> ADP [cytosol] + crotonobetaine [cytosol] + H+ [cytosol] + phosphate [cytosol] | several | - | HMPREF9513_RS09860 and HMPREF9513_RS09855 and HMPREF9513_RS09860 | -
L-cysteine reversible transport via proton symport | L-cysteine [extracellular space] + H+ [extracellular space] <-> L-cysteine [cytosol] + H+ [cytosol] | several | - | - | -
Gemcitabine (2,2-difluorodeoxycytidine) Purine nucleoside ABC transporter | ATP [cytosol] + Gemcitabine [extracellular space] + H2O [cytosol] -> ADP [cytosol] + Gemcitabine [cytosol] + H+ [cytosol] + phosphate [cytosol] | several | - | 749510.3.2556_22.peg or 749510.3.2557_22.peg or 749510.3.2558_23.peg or 749510.3.2559_24.peg or 749510.3.2560_25.peg | -
2,2-Difluorodeoxyuridine export | 2,2-Difluorodeoxyuridine [cytosol] -> 2,2-Difluorodeoxyuridine [extracellular space] | several | - | 749510.3.2556_22.peg or 749510.3.2557_22.peg or 749510.3.2558_23.peg or 749510.3.2559_24.peg or 749510.3.2560_25.peg | -
L-Dopa/Dopamine antiport | L-dopa [extracellular space] + Dopamine [cytosol] <-> L-dopa [cytosol] + Dopamine [extracellular space] | several | - | 749510.3.791.peg | -
L-Dopa/Dopamine antiport via Na+ and proton | L-dopa [extracellular space] + Dopamine [cytosol] + H+ [cytosol] + Sodium [extracellular space] <-> L-dopa [cytosol] + Dopamine [extracellular space] + H+ [extracellular space] + Sodium [cytosol] | several | - | 749510.3.790.peg | -
Deoxyribose transport via ABC system | ATP [cytosol] + 2-deoxy-D-ribose [extracellular space] + H2O [cytosol] -> ADP [cytosol] + 2-deoxy-D-ribose [cytosol] + H+ [cytosol] + phosphate [cytosol] | several | - | unknown genes and HMPREF9513_RS05085 and unknown gene | -
Ethanolamine transport in via proton symport | Ethanolamine [extracellular space] + H+ [extracellular space] -> Ethanolamine [cytosol] + H+ [cytosol] | several | - | HMPREF9513_RS18355 | -
ethanol reversible transport via proton symport | Ethanol [extracellular space] + H+ [extracellular space] <-> Ethanol [cytosol] + H+ [cytosol] | several | - | - | -
5-fluorocytosine transport via Faciliated Diffusion | 5-Fluorocytosine [extracellular space] <-> 5-Fluorocytosine [cytosol] | several | - | - | -
iron (II) transport via ABC system | ATP [cytosol] + Fe2+ [extracellular space] + H2O [cytosol] -> ADP [cytosol] + Fe2+ [cytosol] + H+ [cytosol] + phosphate [cytosol] | several | - | HMPREF9513_RS15750 or WP_002380044.1 | -
iron (III) transport via ABC system | ATP [cytosol] + Fe3+ [extracellular space] + H2O [cytosol] -> ADP [cytosol] + Fe3+ [cytosol] + H+ [cytosol] + phosphate [cytosol] | several | 3.6.3.30 | - | -
Ferrichrome transport via ABC module | ATP [cytosol] + Ferrichrome [extracellular space] + H2O [cytosol] -> ADP [cytosol] + Ferrichrome [cytosol] + H+ [cytosol] + phosphate [cytosol] | several | - | (HMPREF9513_RS15135 and (HMPREF9513_RS15130 or HMPREF9513_RS15125) and HMPREF9513_RS15140) or (unknown gene and HMPREF9513_RS16930 and unknown genes | -
Folate Transport by ABCa11 | ATP [cytosol] + Folate [cytosol] + H2O [cytosol] -> ADP [cytosol] + Folate [extracellular space] + H+ [cytosol] + phosphate [cytosol] | several | - | 749510.3.448_25.peg | -
Folate secretion | Folate [cytosol] -> Folate [extracellular space] | several | - | - | -
formate transport in via proton symport | Formate [extracellular space] + H+ [extracellular space] <-> Formate [cytosol] + H+ [cytosol] | several | - | HMPREF9513_RS08745 or HMPREF9513_RS19185 | -
D-fructose transport via PEP:Pyr PTS | D-Fructose [extracellular space] + Phosphoenolpyruvate [cytosol] -> D-Fructose 1-phosphate [cytosol] + Pyruvate [cytosol] | several | - | unknown gene and (HMPREF9513_RS11115 or HMPREF9513_RS18885 or HMPREF9513_RS18880 or HMPREF9513_RS18875) and (HMPREF9513_RS18885 or HMPREF9513_RS11115 or HMPREF9513_RS18875) and HMPREF9513_RS11085 and (HMPREF9513_RS18875 or HMPREF9513_RS11115 or HMPREF9513_RS18885) | -
Transport of D-Fructose via Uniport | D-Fructose [extracellular space] <-> D-Fructose [cytosol] | several | - | - | -
Galactitol transport via PEP:Pyr PTS | galactitol [extracellular space] + Phosphoenolpyruvate [cytosol] -> Galactitol 1-phosphate [cytosol] + Pyruvate [cytosol] | several | - | unknown gene and HMPREF9513_RS11085 and unknown genes | -
D-galactose transport via ABC system | ATP [cytosol] + D-Galactose [extracellular space] + H2O [cytosol] -> ADP [cytosol] + D-Galactose [cytosol] + H+ [cytosol] + phosphate [cytosol] | several | 3.6.3.17 | - | -
Galactose Transport (Uniport) | D-Galactose [extracellular space] <-> D-Galactose [cytosol] | several | - | - | -
D-glucosamine transport via PEP:Pyr PTS | D-Glucosamine [extracellular space] + Phosphoenolpyruvate [cytosol] -> D-Glucosamine 6-phosphate [cytosol] + Pyruvate [cytosol] | several | - | HMPREF9513_RS11085 and unknown gene | -
gbbtn[c] ABC transport | ATP [cytosol] + gamma-butyrobetaine [extracellular space] + H2O [cytosol] -> ADP [cytosol] + gamma-butyrobetaine [cytosol] + H+ [cytosol] + phosphate [cytosol] | several | - | HMPREF9513_RS09860 and HMPREF9513_RS09855 and HMPREF9513_RS09860 | -
D-gluconate transport via proton symport, reversible | D-gluconate [extracellular space] + H+ [extracellular space] <-> D-gluconate [cytosol] + H+ [cytosol] | several | - | - | -
D-glucose transport via ABC system | ATP [cytosol] + D-glucose [extracellular space] + H2O [cytosol] -> ADP [cytosol] + D-glucose [cytosol] + H+ [cytosol] + phosphate [cytosol] | several | 3.6.3.17 | (HMPREF9513_RS11675 and HMPREF9513_RS11685 and HMPREF9513_RS11680) or HMPREF9513_RS06210 | -
D-glucose transport via PEP:Pyr PTS | D-glucose [extracellular space] + Phosphoenolpyruvate [cytosol] -> D-Glucose 6-phosphate [cytosol] + Pyruvate [cytosol] | several | - | (HMPREF9513_RS12490 and unknown genes and HMPREF9513_RS11085 and unknown genes and HMPREF9513_RS12490) or ((HMPREF9513_RS06115 or HMPREF9513_RS04495) and (HMPREF9513_RS06115 or HMPREF9513_RS04495)) | -
L-glutamine transport via ABC system | ATP [cytosol] + L-glutamine [extracellular space] + H2O [cytosol] -> ADP [cytosol] + L-glutamine [cytosol] + H+ [cytosol] + phosphate [cytosol] | several | 3.6.3.21 | 749510.3.1081_24.peg | -
L-glutamate transport via proton symport, reversible | L-glutamate [extracellular space] + H+ [extracellular space] <-> L-glutamate [cytosol] + H+ [cytosol] | several | - | HMPREF9513_RS15315 | -
Glycyl-L-asparagine transport via ABC system | ATP [cytosol] + Glycyl-L-asparagine [extracellular space] + H2O [cytosol] -> ADP [cytosol] + Glycyl-L-asparagine [cytosol] + H+ [cytosol] + phosphate [cytosol] | several | - | (HMPREF9513_RS15045 or HMPREF9513_RS06340) or (HMPREF9513_RS06350 or HMPREF9513_RS15055) or (HMPREF9513_RS06345 or HMPREF9513_RS15040) or (HMPREF9513_RS10660 or HMPREF9513_RS17405 or HMPREF9513_RS15060 or HMPREF9513_RS18910 or HMPREF9513_RS05430 or HMPREF9513_RS06365 or HMPREF9513_RS07470 or HMPREF9513_RS08900 or HMPREF9513_RS08610 or HMPREF9513_RS16495 or HMPREF9513_RS15145 or HMPREF9513_RS11540) | -
Glycyl-L-aspartate transport via ABC system | ATP [cytosol] + Glycyl-L-aspartate [extracellular space] + H2O [cytosol] -> ADP [cytosol] + Glycyl-L-aspartate [cytosol] + H+ [cytosol] + phosphate [cytosol] | several | - | (HMPREF9513_RS15045 or HMPREF9513_RS06340) or (HMPREF9513_RS15055 or HMPREF9513_RS06350) or (HMPREF9513_RS15040 or HMPREF9513_RS06345) or (HMPREF9513_RS08900 or HMPREF9513_RS08610 or HMPREF9513_RS16495 or HMPREF9513_RS15145 or HMPREF9513_RS11540 or HMPREF9513_RS10660 or HMPREF9513_RS17405 or HMPREF9513_RS15060 or HMPREF9513_RS18910 or HMPREF9513_RS05430 or HMPREF9513_RS07470 or HMPREF9513_RS06365) | -
Glycine betaine transport via ABC system | ATP [cytosol] + glycine betaine [extracellular space] + H2O [cytosol] -> ADP [cytosol] + glycine betaine [cytosol] + H+ [cytosol] + phosphate [cytosol] | several | - | (HMPREF9513_RS09855 and HMPREF9513_RS09860 and HMPREF9513_RS09860) or HMPREF9513_RS10905 or HMPREF9513_RS10910 or HMPREF9513_RS09855 | -
Gly-Cys ABC transporter | ATP [cytosol] + Gly-Cys [extracellular space] + H2O [cytosol] -> ADP [cytosol] + Gly-Cys [cytosol] + H+ [cytosol] + phosphate [cytosol] | several | - | (HMPREF9513_RS15045 or HMPREF9513_RS06340) or (HMPREF9513_RS06350 or HMPREF9513_RS15055) or (HMPREF9513_RS06345 or HMPREF9513_RS15040) or (HMPREF9513_RS11540 or HMPREF9513_RS15145 or HMPREF9513_RS08610 or HMPREF9513_RS08900 or HMPREF9513_RS16495 or HMPREF9513_RS05430 or HMPREF9513_RS15060 or HMPREF9513_RS18910 or HMPREF9513_RS06365 or HMPREF9513_RS07470 or HMPREF9513_RS10660 or HMPREF9513_RS17405) | -
Glycerol Transport via Channel | Glycerol [cytosol] <-> Glycerol [extracellular space] | several | - | HMPREF9513_RS13520 | -
Glycyl-L-glutamine transport via ABC system | ATP [cytosol] + Glycyl-L-glutamine [extracellular space] + H2O [cytosol] -> ADP [cytosol] + Glycyl-L-glutamine [cytosol] + H+ [cytosol] + phosphate [cytosol] | several | - | (HMPREF9513_RS15045 or HMPREF9513_RS06340) or (HMPREF9513_RS06350 or HMPREF9513_RS15055) or (HMPREF9513_RS06345 or HMPREF9513_RS15040) or (HMPREF9513_RS16495 or HMPREF9513_RS08900 or HMPREF9513_RS08610 or HMPREF9513_RS15145 or HMPREF9513_RS11540 or HMPREF9513_RS17405 or HMPREF9513_RS10660 or HMPREF9513_RS07470 or HMPREF9513_RS06365 or HMPREF9513_RS18910 or HMPREF9513_RS15060 or HMPREF9513_RS05430) | -
Glycyl-L-glutamate transport via ABC system | ATP [cytosol] + Glycyl-L-glutamate [extracellular space] + H2O [cytosol] -> ADP [cytosol] + Glycyl-L-glutamate [cytosol] + H+ [cytosol] + phosphate [cytosol] | several | - | (HMPREF9513_RS06340 or HMPREF9513_RS15045) or (HMPREF9513_RS15055 or HMPREF9513_RS06350) or (HMPREF9513_RS06345 or HMPREF9513_RS15040) or (HMPREF9513_RS15145 or HMPREF9513_RS11540 or HMPREF9513_RS08900 or HMPREF9513_RS08610 or HMPREF9513_RS16495 or HMPREF9513_RS18910 or HMPREF9513_RS15060 or HMPREF9513_RS05430 or HMPREF9513_RS06365 or HMPREF9513_RS07470 or HMPREF9513_RS10660 or HMPREF9513_RS17405) | -
Transport of Glycylleucine by the Apical Pept1 Amino Acid Transporters | Glycylleucine [extracellular space] + H+ [extracellular space] -> Glycylleucine [cytosol] + H+ [cytosol] | several | - | (HMPREF9513_RS06340 or HMPREF9513_RS15045) or (HMPREF9513_RS15055 or HMPREF9513_RS06350) or (HMPREF9513_RS06345 or HMPREF9513_RS15040) or (HMPREF9513_RS15145 or HMPREF9513_RS11540 or HMPREF9513_RS08900 or HMPREF9513_RS08610 or HMPREF9513_RS16495 or HMPREF9513_RS18910 or HMPREF9513_RS15060 or HMPREF9513_RS05430 or HMPREF9513_RS06365 or HMPREF9513_RS07470 or HMPREF9513_RS10660 or HMPREF9513_RS17405) | -
Glycyl-L-methionine transport via ABC system | ATP [cytosol] + Glycyl-L-methionine [extracellular space] + H2O [cytosol] -> ADP [cytosol] + Glycyl-L-methionine [cytosol] + H+ [cytosol] + phosphate [cytosol] | several | - | (HMPREF9513_RS15045 or HMPREF9513_RS06340) or (HMPREF9513_RS15055 or HMPREF9513_RS06350) or (HMPREF9513_RS06345 or HMPREF9513_RS15040) or (HMPREF9513_RS05430 or HMPREF9513_RS18910 or HMPREF9513_RS15060 or HMPREF9513_RS07470 or HMPREF9513_RS06365 or HMPREF9513_RS10660 or HMPREF9513_RS17405 or HMPREF9513_RS11540 or HMPREF9513_RS15145 or HMPREF9513_RS08610 or HMPREF9513_RS08900 or HMPREF9513_RS16495) | -

Subsystem: Transport, extracellular